Reactions with no subsystem in Ralstonia pseudosolanacearum GMI1000 (part 4 of 4)
Subsystem of Ralstonia solanacearum GMI1000 SEED model (ModelSEED/ProjectNotebooks), a genome-scale metabolic model of Ralstonia pseudosolanacearum GMI1000. It holds 728 reactions and 437 genes.

- H2O [cytosol] + ATP [cytosol] + MOPS [extracellular] -> ADP [cytosol] + Phosphate [cytosol] + H+ [cytosol] + MOPS [cytosol]. MOPS transport via ABC system, encoded by peg.1338 and peg.1340 and peg.1341.
- (S)-Hydroxydecanoyl-CoA <-> H2O + (2E)-Decenoyl-CoA in the cytosol. (S)-Hydroxydecanoyl-CoA hydro-lyase (EC 4.2.1.17), encoded by (peg.1298) or (peg.1759) or (peg.2014) or (peg.3475) or (peg.474) or (peg.476).
- NADH + H+ + (2E)-Decenoyl-CoA -> NAD + Decanoyl-CoA in the cytosol. acyl-CoA dehydrogenase (decanoyl-CoA) (EC 1.3.99.3), encoded by (peg.2044) or (peg.274) or (peg.279) or (peg.3476) or (peg.537).
- H2O + 4-(Phosphonooxy)-threonine -> Phosphate + H+ + 4-Hydroxy-L-threonine in the cytosol. O-Phospho-4-hydroxy-L-threonine phospho-lyase (adding water) (EC 4.2.3.1), encoded by peg.1328.
- H2O + Guanosine 3',5'-bis(diphosphate) -> PPi + GDP in the cytosol. Guanosine-3',5'-bis(diphosphate) 3'-pyrophosphohydrolase (EC 3.1.7.2), encoded by peg.2153.
- H2O [cytosol] + ATP [cytosol] + Cbl [extracellular] -> ADP [cytosol] + Phosphate [cytosol] + H+ [cytosol] + Cbl [cytosol]. Cob(1)alamin transport via ABC system (EC 3.6.3.33), encoded by peg.2394 and peg.2400.
- H+ [extracellular] + Thiamin [extracellular] -> H+ [cytosol] + Thiamin [cytosol]. Thiamine transport in via proton symport, encoded by peg.1233.
- H2O + gly-pro-L -> Glycine + H+ + L-Proline in the cytosol. aminopeptidase (EC 3.4.11.2), encoded by (peg.1378) or (peg.1403) or (peg.2125) or (peg.2415).
- ADPglucose + glycogen(n-1) <-> ADP + Glycogen in the cytosol. glycogen synthase (ADPGlc) (EC 2.4.1.21), encoded by peg.3682.
- 0.5 O2 [cytosol] + 2.5 H+ [cytosol] + Ubiquinol-8 [cytosol] -> H2O [cytosol] + 2.5 H+ [extracellular] + Ubiquinone-8 [cytosol]. cytochrome oxidase bo3 (ubiquinol-8: 2.5 protons), encoded by (peg.1858 and peg.1859 and peg.1860 and peg.1861) or (peg.1996) or (peg.2914 and peg.2915 and peg.2916 and peg.2917) or (peg.2928 and peg.2929) or (peg.4682 and peg.4683).
- 0.5 O2 [cytosol] + 6 H+ [cytosol] + 2 Cytochrome c2+ [cytosol] <-> H2O [cytosol] + 4 H+ [extracellular] + 2 Cytochrome c3+ [cytosol]. cytochrome-c oxidase (H+/e- = 2) (EC 1.9.3.1), encoded by peg.362 and peg.363 and peg.367.
- H2O [cytosol] + ATP [cytosol] + H2S2O3 [extracellular] -> ADP [cytosol] + Phosphate [cytosol] + H+ [cytosol] + H2S2O3 [cytosol]. Thiosulfate-ABC transport (EC 3.6.3.25, 7.3.2.d), encoded by (peg.1336) or (peg.1347).
- H+ [extracellular] + Uracil [extracellular] <-> H+ [cytosol] + Uracil [cytosol]. Uracil ion-coupled transport (EC 2.A.40.-.-), encoded by peg.1233.
- H2O + Allantoate <-> Urea + Ureidoglycolate in the cytosol. Allantoate amidinohydrolase (EC 3.5.3.4), encoded by peg.3272.
- Urea [extracellular] <-> Urea [cytosol]. Urea transport via facilitate diffusion, spontaneous (no gene).
- 0.7706 ATP + 0.9496 GTP + 0.5853 CTP + 0.6331 UTP <-> 2.9386 PPi + mRNA in the cytosol. mRNA synthesis, encoded by peg.1063 and peg.1288 and peg.2 and peg.2215 and peg.2723 and peg.2993 and peg.3033 and peg.3034 and peg.358 and peg.85 and peg.935.
- UDP-N-acetylglucosamine <-> UDP-N-acetyl-D-galactosamine in the cytosol. UDP-N-acetyl-D-glucosamine 4-epimerase (EC 5.1.3.7), encoded by (peg.4271) or (peg.4541).
- H+ + Quinol + 2 NO <-> H2O + Chinone + Nitrous oxide in the cytosol. Nitrous-oxide:(acceptor) oxidoreductase (NO-forming) (EC 1.7.99.7), encoded by peg.4943.
- NADH + Nitrous oxide -> H2O + NAD + N2 in the cytosol. Nitrogen:(NAD) oxidoreductase (N2O-forming) (EC 1.7.99.6), encoded by peg.4806.
- NAD + (S)-Hydroxyhexanoyl-CoA <-> NADH + H+ + 3-Oxohexanoyl-CoA in the cytosol. (S)-Hydroxyhexanoyl-CoA:NAD+ oxidoreductase (EC 1.1.1.35), encoded by (peg.1759) or (peg.2013) or (peg.474).
- 24 UDP-N-acetylglucosamine + Anteisopentadecanoyllipoteichoic acid (n=24), linked, unsubstituted <-> 24 UDP + Anteisopentadecanoyllipoteichoic acid (n=24), linked, N-acetyl-D-glucosamine in the cytosol. anteisopentadecanoyl-lipoteichoic acid synthesis (n=24), linked, N-acetylglucosamine substituted (EC 2.7.8.-), encoded by peg.689.
- (S)-3-Hydroxyhexadecanoyl-CoA <-> H2O + (2E)-Hexadecenoyl-CoA in the cytosol. (S)-3-Hydroxyhexadecanoyl-CoA hydro-lyase (EC 4.2.1.17), encoded by (peg.1298) or (peg.1759) or (peg.2014) or (peg.3475) or (peg.474) or (peg.476).
- NADH + H+ + (2E)-Hexadecenoyl-CoA -> NAD + Palmitoyl-CoA in the cytosol. acyl-CoA dehydrogenase (hexadecanoyl-CoA) (EC 1.3.99.3), encoded by (peg.2044) or (peg.274) or (peg.279) or (peg.3476) or (peg.537).
- H2O [cytosol] + ATP [cytosol] + Xylose [extracellular] -> ADP [cytosol] + Phosphate [cytosol] + H+ [cytosol] + Xylose [cytosol]. D-Xylose-ABC transport, encoded by peg.5071 and peg.5072 and peg.5073.
- H2O [cytosol] + ATP [cytosol] + L-Aspartate [extracellular] -> ADP [cytosol] + Phosphate [cytosol] + L-Aspartate [cytosol] + H+ [cytosol]. L-Aspartate-ABC transport (EC 3.6.3.21), encoded by peg.481 and peg.482 and peg.483 and peg.484.
- FAD + Butyryl-CoA <-> Crotonyl-CoA + FADH2 in the cytosol. Butanoyl-CoA:oxygen 2-oxidoreductase (EC 1.3.3.6), encoded by (peg.274) or (peg.279).
- H2O [cytosol] + ATP [cytosol] + Pb [cytosol] -> ADP [cytosol] + Phosphate [cytosol] + H+ [cytosol] + Pb [extracellular]. Lead (Pb+2) ABC transporter, encoded by (peg.3346) or (peg.3759).
- Co2+ [extracellular] -> Co2+ [cytosol]. cobalt transport in/out via permease (no H+), encoded by peg.2774.
- H2O + Cyanate -> Carbamate in the cytosol. carbamate hydro-lyase (EC 4.2.1.104), encoded by peg.5068.
- 2 H+ + Carbamate <-> CO2 + NH3 in the cytosol. carbamate hydro-lyase (EC 4.2.1.104), spontaneous (no gene).
- 24 UDP-N-acetylglucosamine + Isohexadecanoyllipoteichoic acid (n=24), linked, unsubstituted <-> 24 UDP + Isohexadecanoyllipoteichoic acid (n=24), linked, N-acetyl-D-glucosamine in the cytosol. isohexadecanoyl-lipoteichoic acid synthesis (n=24), linked, N-acetylglucosamine substituted (EC 2.7.8.-), encoded by peg.689.
- NAD + Dihydrolipolprotein <-> NADH + H+ + Lipoylprotein in the cytosol. dihydrolipoylprotein:NAD+ oxidoreductase (EC 1.8.1.4), encoded by peg.3292 and peg.3293.
- 24 UDP-N-acetylglucosamine + Stearoyllipoteichoic acid (n=24), linked, unsubstituted <-> 24 UDP + Stearoyllipoteichoic acid (n=24), linked, N-acetyl-D-glucosamine in the cytosol. stearoyl-lipoteichoic acid synthesis (n=24), linked, N-acetylglucosamine substituted (EC 2.7.8.-), encoded by peg.689.
- ATP + CoA + H+ + fa6 -> PPi + AMP + fa6coa in the cytosol. FACOAL160(ISO) (EC 6.2.1.3), encoded by (peg.2857) or (peg.4227) or (peg.442).
- 3 H2O + 7,8-Dihydroneopterin 3'-triphosphate -> 3 Phosphate + 3 H+ + Dihydroneopterin in the cytosol. 2-Amino-4-hydroxy-6-(erythro-1,2,3-trihydroxypropyl) (EC 3.1.3.1), encoded by peg.97 and peg.98.
- H2O [cytosol] + ATP [cytosol] + Maltohexaose [extracellular] -> ADP [cytosol] + Phosphate [cytosol] + H+ [cytosol] + Maltohexaose [cytosol]. maltohexaose transport via ABC system, encoded by peg.4721.
- H2O [cytosol] + ATP [cytosol] + L-Proline [extracellular] -> ADP [cytosol] + Phosphate [cytosol] + H+ [cytosol] + L-Proline [cytosol]. L-Proline-ABC transport (EC 3.6.3.22), encoded by peg.3506 and peg.3507.
- H2O [cytosol] + ATP [cytosol] + Maltose [extracellular] -> ADP [cytosol] + Phosphate [cytosol] + H+ [cytosol] + Maltose [cytosol]. Maltose-ABC transport (EC 3.6.3.18, 3.6.3.19, 3.A.1.1.-), encoded by peg.4721.
- H2O + AppppA -> 2 ADP in the cytosol. P1,P4-Bis(5'-nucleosyl)-tetraphosphate nucleotidebisphosphohydrolase (EC 3.6.1.41), encoded by peg.681.
- (S)-3-Hydroxydodecanoyl-CoA <-> H2O + (2E)-Dodecenoyl-CoA in the cytosol. (S)-3-Hydroxydodecanoyl-CoA hydro-lyase (EC 4.2.1.17), encoded by (peg.1298) or (peg.1759) or (peg.2014) or (peg.3475) or (peg.474) or (peg.476).
- NADH + H+ + (2E)-Dodecenoyl-CoA -> NAD + Lauroyl-CoA in the cytosol. acyl-CoA dehydrogenase (dodecanoyl-CoA) (EC 1.3.99.3), encoded by (peg.2044) or (peg.274) or (peg.279) or (peg.3476) or (peg.537).
- H2O [cytosol] + ATP [cytosol] + Putrescine [extracellular] -> ADP [cytosol] + Phosphate [cytosol] + H+ [cytosol] + Putrescine [cytosol]. Putrescine-ABC transport (EC 3.6.3.31), encoded by peg.1731 and peg.1732 and peg.1733 and peg.1734.
- H2O [cytosol] + ATP [cytosol] + Vitamin B12r [extracellular] -> ADP [cytosol] + Phosphate [cytosol] + H+ [cytosol] + Vitamin B12r [cytosol]. Cobalamin uptake in via ABC transport (EC 3.6.3.33), encoded by peg.2394.
- (S)-Hydroxyoctanoyl-CoA <-> H2O + (2E)-Octenoyl-CoA in the cytosol. (S)-Hydroxyoctanoyl-CoA hydro-lyase (EC 4.2.1.17), encoded by (peg.1298) or (peg.1759) or (peg.2014) or (peg.3475) or (peg.474) or (peg.476).
- NADH + H+ + (2E)-Octenoyl-CoA -> NAD + Octanoyl-CoA in the cytosol. acyl-CoA dehydrogenase (octanoyl-CoA) (EC 1.3.99.3), encoded by (peg.2044) or (peg.274) or (peg.279) or (peg.3476) or (peg.537).
- O2 + S-Dihydroorotate -> H2O2 + Orotate in the cytosol. (S)-Dihydroorotate:oxygen oxidoreductase (EC 1.3.3.1), encoded by peg.1619.
- NAD + (S)-3-Hydroxytetradecanoyl-CoA <-> NADH + H+ + 3-Oxotetradecanoyl-CoA in the cytosol. (S)-3-Hydroxytetradecanoyl-CoA:NAD+ oxidoreductase (EC 1.1.1.35), encoded by (peg.1759) or (peg.2013) or (peg.474).
- H2O + H+ + L-2-Lysophosphatidylethanolamine -> Glycerophosphoethanolamine + ocdca_C18H35O2 in the cytosol. Lysophospholipase L1 (2-acylglycerophosphoethanolamine, n-C18:0) (periplasm) (EC 3.1.1.5), encoded by peg.3344.
- H2O [cytosol] + ATP [cytosol] + D-Methionine [extracellular] -> ADP [cytosol] + Phosphate [cytosol] + H+ [cytosol] + D-Methionine [cytosol]. D-Methionine-ABC transport (EC 7.4.2.j), encoded by peg.3384.
- H+ [extracellular] + (S)(+)-Allantoin_C4H6N4O3 [extracellular] <-> H+ [cytosol] + (S)(+)-Allantoin_C4H6N4O3 [cytosol]. allantoin transport in via proton symport, encoded by peg.1233.
- ITP + Cytidine <-> CMP + IDP in the cytosol. ITP:cytidine 5'-phosphotransferase (EC 2.7.1.48), encoded by peg.908.
- H2O + (R)-3-((R)-3-Hydroxybutanoyloxy)butanoate <-> H+ + 2 (R)-3-Hydroxybutanoate in the cytosol. (R)-3-((R)-3-Hydroxybutanoyloxy)-butanoate hydroxybutanoylhydrolase (EC 3.1.1.22), encoded by peg.1334.
- NAD + (R)-3-Hydroxybutanoate <-> NADH + H+ + Acetoacetate in the cytosol. (R)-3-Hydroxybutanoate:NAD+ oxidoreductase (EC 1.1.1.30), encoded by peg.1572.
- H2O [cytosol] + ATP [cytosol] + L-Glutamate [extracellular] -> ADP [cytosol] + Phosphate [cytosol] + L-Glutamate [cytosol] + H+ [cytosol]. L-Glutamate-ABC transport (EC 3.6.3.21), encoded by peg.481 and peg.482 and peg.483 and peg.484.
- 2 H+ [cytosol] + H2 [cytosol] + Ubiquinone-8 [cytosol] -> 2 H+ [extracellular] + Ubiquinol-8 [cytosol]. hydrogenase (ubiquinone-8: 2 protons) (EC 1.18.99.1), encoded by peg.4682.
- H2O + PPi -> 2 Phosphate + 2 H+ in the cytosol. Pyrophosphate phosphohydrolase (EC 3.6.1.1), encoded by peg.2349.
- 24 UDP-N-acetylglucosamine + Isopentadecanoyllipoteichoic acid (n=24), linked, unsubstituted <-> 24 UDP + Isopentadecanoyllipoteichoic acid (n=24), linked, N-acetyl-D-glucosamine in the cytosol. isopentadecanoyl-lipoteichoic acid synthesis (n=24), linked, N-acetylglucosamine substituted (EC 2.7.8.-), encoded by peg.689.
- Phosphate [cytosol] + H+ [cytosol] -> Phosphate [extracellular] + H+ [extracellular]. PIt6 (EC 2.A.20.-.-), encoded by peg.1313.
- H2O [cytosol] + ATP [cytosol] + Taurine [extracellular] -> ADP [cytosol] + Phosphate [cytosol] + H+ [cytosol] + Taurine [cytosol]. Taurine-ABC transport (EC 3.6.3.36, 3.A.1.17.-), encoded by (peg.1198) or (peg.1338 and peg.1340 and peg.1341) or (peg.1794).
- H2O [cytosol] + ATP [cytosol] + L-Isoleucine [extracellular] -> ADP [cytosol] + Phosphate [cytosol] + H+ [cytosol] + L-Isoleucine [cytosol]. L-Isoleucine-ABC transport (EC 3.6.3.22), encoded by (peg.1750 and peg.1751) or (peg.1754) or (peg.2437 and peg.2438 and peg.2439 and peg.2440 and peg.2441) or (peg.3457).
- H2O + ATP -> ADP + Phosphate + H+ in the cytosol. ATP phosphohydrolase (protein-secreting) (EC 3.6.1.3), spontaneous (no gene).
- H+ + 2-isopropyl-3-oxosuccinate -> CO2 + 4MOP in the cytosol. 2-Oxo-4-methyl-3-carboxypentanoate decarboxylation, spontaneous (no gene).
- H2O + 5-Hydroxyisourate -> CO2 + (R)-Allantoin in the cytosol. rxn04132, spontaneous (no gene).
- H2O + 5-Hydroxyisourate -> CO2 + (S)(+)-Allantoin_C4H6N4O3 in the cytosol. rxn04133, spontaneous (no gene).
- H2O [cytosol] -> H2O [extracellular]. H2Ot5, spontaneous (no gene).
- CO2 [extracellular] <-> CO2 [cytosol]. CO2 transport via diffusion, spontaneous (no gene).
- O2 [extracellular] <-> O2 [cytosol]. O2 transport via diffusion, spontaneous (no gene).
- L-Glutamate5-semialdehyde -> H2O + H+ + 1-Pyrroline-5-carboxylate in the cytosol. L-glutamate 5-semialdehyde dehydratase (spontaneous), spontaneous (no gene).
- H+ + 2-Amino-3-oxo-4-phosphonooxybutyrate -> CO2 + 3-Amino-2-oxopropyl phosphate in the cytosol. rxn05116, spontaneous (no gene).
- L-2-Amino-6-oxopimelate -> H2O + H+ + tetrahydrodipicolinate in the cytosol. rxn03012 (EC 3.5.99.-), spontaneous (no gene).
- H+ + L-2-Amino-acetoacetate -> CO2 + Aminoacetone in the cytosol. L-2-amino-3-oxobutanoate decarboxylation (spontaneous), spontaneous (no gene).
- H+ + 5-Hydroxy-2-oxo-4-ureido-2,5-dihydro-1H-imidazole-5-carboxylate -> CO2 + (R)-Allantoin in the cytosol. rxn04457, spontaneous (no gene).
- H+ + 5-Hydroxy-2-oxo-4-ureido-2,5-dihydro-1H-imidazole-5-carboxylate -> CO2 + (S)(+)-Allantoin_C4H6N4O3 in the cytosol. rxn04456 (EC 4.1.1.-), spontaneous (no gene).
- 2-Aminoadipate 6-semialdehyde -> H2O + H+ + delta1-Piperideine-6-L-carboxylate in the cytosol. 2-Aminoadipate 6-semialdehyde (EC 1.4.1.18), spontaneous (no gene).
- 2-Oxo-6-aminocaproate -> H2O + H+ + delta1-Piperideine-2-carboxylate in the cytosol. 6-Amino-2-oxohexanoate cyclation, spontaneous (no gene).
- H2O [cytosol] + ATP [cytosol] + Mg [extracellular] -> ADP [cytosol] + Phosphate [cytosol] + H+ [cytosol] + Mg [cytosol]. magnesium transport via ABC system (EC 3.6.3.2, 7.2.2.m), encoded by UNIVERSAL.
- H2O [cytosol] + ATP [cytosol] + fe3 [extracellular] -> ADP [cytosol] + Phosphate [cytosol] + H+ [cytosol] + fe3 [cytosol]. Fe3+-ABC transport (EC 3.6.3.30, 7.2.2.e), encoded by UNIVERSAL.
- Sedoheptulose7-phosphate <-> D-Glycero-D-manno-heptose7-phosphate in the cytosol. sedoheptulose 7-phosphate isomerase (EC 5.-.-.-), encoded by INITIAL GAP FILLING.
- H2O + D-Glycero-D-manno-heptose1-7-bisphosphate -> Phosphate + H+ + D-Glycero-D-manno-heptose1-phosphate in the cytosol. D-glycero-D-manno-heptose 1,7-bisphosphate phosphatase (EC 3.1.-.-), encoded by INITIAL GAP FILLING.
- Lauroyl-KDO2-lipid IV(A) + Myristoyl-ACP -> kdo2-lipid a + ACP in the cytosol. Endotoxin Synthesis (myristoyl transferase) (EC 2.3.1.-), encoded by INITIAL GAP FILLING.
- kdo2-lipid a + ADP-L-glycero-D-manno-heptose <-> ADP + heptosyl-kdo2-lipidA in the cytosol. heptosyltransferase I (LPS core synthesis) (EC 2.4.1.-), encoded by peg.692.
- ADP-L-glycero-D-manno-heptose + heptosyl-kdo2-lipidA <-> ADP + heptosyl-heptosyl-kdo2-lipidA in the cytosol. heptosyltransferase II (LPS core synthesis) (EC 2.4.1.-), encoded by (peg.4074) or (peg.565).
- ATP + heptosyl-heptosyl-kdo2-lipidA <-> ADP + phospho-heptosyl-heptosyl-kdo2-lipidA in the cytosol. LPS heptose kinase I (LPS core synthesis) (EC 2.7.-.-), encoded by INITIAL GAP FILLING.
- ADP-L-glycero-D-manno-heptose + phospho-heptosyl-heptosyl-kdo2-lipidA <-> ADP + heptosyl-phospho-heptosyl-heptosyl-kdo2-lipidA in the cytosol. heptosyltransferase III (LPS core synthesis) (EC 2.4.1.-), encoded by INITIAL GAP FILLING.
- ATP + heptosyl-phospho-heptosyl-heptosyl-kdo2-lipidA <-> ADP + phospho-heptosyl-phospho-heptosyl-heptosyl-kdo2-lipidA in the cytosol. LPS heptose kinase II (LPS core synthesis), encoded by INITIAL GAP FILLING.
- CMP-KDO + phospho-heptosyl-phospho-heptosyl-heptosyl-kdo2-lipidA <-> CMP + kdo-phospho-heptosyl-phospho-heptosyl-heptosyl-kdo2-lipidA in the cytosol. 3-deoxy-D-manno-octulosonic acid transferase III (LPS core biosynthesis), encoded by INITIAL GAP FILLING.
- Chorismate <-> Isochorismate in the cytosol. Chorismate hydroxymutase (EC 5.4.4.2), encoded by GAP FILLING.
- 2-Oxoglutarate + H+ + Isochorismate -> CO2 + 2-Succinyl-5-enolpyruvyl-6-hydroxy-3-cyclohexene-1-carboxylate in the cytosol. 2-succinyl-5-enolpyruvyl-6-hydroxy-3-cyclohexene-1-carboxylate (EC 2.2.1.9), encoded by GAP FILLING.
- 2-Succinyl-5-enolpyruvyl-6-hydroxy-3-cyclohexene-1-carboxylate -> Pyruvate + SHCHC in the cytosol. 2-succinyl-6-hydroxy-2,4-cyclohexadiene-1-carboxylate synthase (EC 4.2.99.20), encoded by GAP FILLING.
- SHCHC -> H2O + Succinylbenzoate in the cytosol. O-succinylbenzoate-CoA synthase (EC 4.2.1.-), encoded by GAP FILLING.
- ATP + CoA + H+ + Succinylbenzoate -> PPi + AMP + Succinylbenzoyl-CoA in the cytosol. O-Succinylbenzoate:CoA ligase (AMP-forming) (EC 6.2.1.26), encoded by GAP FILLING.
- Succinylbenzoyl-CoA -> CoA + 1-4-Dihydroxy-2-naphthoate in the cytosol. O-Succinylbenzoyl-CoA 1,4-dihydroxy-2-naphthoate-lyase (EC 4.1.3.36), encoded by GAP FILLING.
- NADPH + 4-Phospho-L-aspartate -> NADP + Phosphate + L-Aspartate4-semialdehyde in the cytosol. L-Aspartate-4-semialdehyde:NADP+ oxidoreductase (phosphorylating) (EC 1.2.1.11), encoded by GAP FILLING.
- NAD + 4-Phosphoerythronate <-> NADH + H+ + 2-Oxo-3-hydroxy-4-phosphobutanoate in the cytosol. 4-phospho-D-erythronate:NAD+ 2-oxidoreductase (EC 1.1.1.290), encoded by GAP FILLING.
- H2O + 5-Amino-6--5-phosphoribitylaminouracil -> Phosphate + H+ + 4--1-D-Ribitylamino-5-aminouracil in the cytosol. pyrimidine phosphatase (EC 3.1.3.-), encoded by GAP FILLING.
- H2O [cytosol] + ATP [cytosol] + Zn2+ [extracellular] -> ADP [cytosol] + Phosphate [cytosol] + Zn2+ [cytosol] + H+ [cytosol]. Zinc-ABC transport (EC 3.A.1.15.-, 7.2.2.s), encoded by GAP FILLING.
- H+ [extracellular] + 5-Methylthio-D-ribose [extracellular] <-> H+ [cytosol] + 5-Methylthio-D-ribose [cytosol]. 5-Methylthio-D-ribose transport in/out via proton symport, encoded by GAP FILLING.
- H2O [cytosol] + ATP [cytosol] + 2 Ca2+ [cytosol] <-> ADP [cytosol] + Phosphate [cytosol] + 2 Ca2+ [extracellular] + H+ [extracellular]. Ca ATPase, encoded by GAP FILLING.
- H+ [extracellular] + Hexanoate [extracellular] <-> H+ [cytosol] + Hexanoate [cytosol]. Hexanoic acid transport via proton symport, encoded by BIOLOG GAP FILLING.
- H+ [extracellular] + Citrate [extracellular] <-> H+ [cytosol] + Citrate [cytosol]. citrate uptake (EC 2.A.1.6.-), encoded by BIOLOG GAP FILLING.
- H+ [cytosol] + L-Malate [cytosol] + D-Lactate [extracellular] + Na+ [extracellular] <-> H+ [extracellular] + L-Malate [extracellular] + D-Lactate [cytosol] + Na+ [cytosol]. Na+ lactate / malate H+ antiporter, encoded by BIOLOG GAP FILLING.
- H+ [extracellular] + Galactose [extracellular] <-> H+ [cytosol] + Galactose [cytosol]. D-galactose transport in via proton symport, encoded by BIOLOG GAP FILLING.
- H+ [extracellular] + GLCN [extracellular] <-> H+ [cytosol] + GLCN [cytosol]. D-gluconate transport via proton symport, encoded by BIOLOG GAP FILLING.
- H+ [extracellular] + D-Mannitol [extracellular] <-> H+ [cytosol] + D-Mannitol [cytosol]. Mannitol transport via proton symport, encoded by BIOLOG GAP FILLING.
- H+ [extracellular] + Sorbitol [extracellular] <-> H+ [cytosol] + Sorbitol [cytosol]. D-sorbitol transport in via proton symport, encoded by BIOLOG GAP FILLING.
- H+ [extracellular] + Dulcose [extracellular] <-> H+ [cytosol] + Dulcose [cytosol]. Galactitol transport via proton symport, encoded by BIOLOG GAP FILLING.
- H+ [extracellular] + 5-Oxoproline [extracellular] <-> H+ [cytosol] + 5-Oxoproline [cytosol]. L-Pyroglutamic Acid transport in via proton symport, encoded by BIOLOG GAP FILLING.
- L-Serine [extracellular] + H+ [extracellular] <-> L-Serine [cytosol] + H+ [cytosol]. SERt2 (EC 2.A.42.-.-), encoded by BIOLOG GAP FILLING.
- 2 H+ [extracellular] + sebacate [extracellular] <-> 2 H+ [cytosol] + sebacate [cytosol]. Sebacic acid transport via proton symport, encoded by BIOLOG GAP FILLING.
- H+ [extracellular] + Tween 20 [extracellular] <-> H+ [cytosol] + Tween 20 [cytosol]. Tween 20 transport via proton symport, encoded by BIOLOG GAP FILLING.
- H+ [extracellular] + Tween 80 [extracellular] <-> H+ [cytosol] + Tween 80 [cytosol]. Tween 80 transport via proton symport, encoded by BIOLOG GAP FILLING.
- 2-Oxoglutarate [extracellular] + H+ [extracellular] <-> 2-Oxoglutarate [cytosol] + H+ [cytosol]. 2-oxoglutarate transport in via proton symport (EC 2.A.1.6.-), encoded by BIOLOG GAP FILLING.
- H+ [extracellular] + 3-Hydroxyisobutyrate [extracellular] <-> H+ [cytosol] + 3-Hydroxyisobutyrate [cytosol]. 3-Hydroxy-2-methylpropanoate transport via proton symport, encoded by BIOLOG GAP FILLING.
- H+ [extracellular] + Adenine [extracellular] <-> H+ [cytosol] + Adenine [cytosol]. adenine transport in via proton symport, encoded by BIOLOG GAP FILLING.
- H+ [extracellular] + ala-L-asp-L [extracellular] <-> H+ [cytosol] + ala-L-asp-L [cytosol]. ala-L-asp-L transport via proton symport, encoded by BIOLOG GAP FILLING.
- 2 H+ [extracellular] + Ala-Gln [extracellular] <-> 2 H+ [cytosol] + Ala-Gln [cytosol]. Ala-Gln transport via proton symport, encoded by BIOLOG GAP FILLING.
- H+ [extracellular] + ala-L-glu-L [extracellular] <-> H+ [cytosol] + ala-L-glu-L [cytosol]. ala-L-glu-L transport via proton symport, encoded by BIOLOG GAP FILLING.
- H+ [cytosol] + L-alanylglycine [extracellular] <-> H+ [extracellular] + L-alanylglycine [cytosol]. L-alanylglycine transport via proton antiport, encoded by BIOLOG GAP FILLING.
- 2 H+ [extracellular] + Ala-Leu [extracellular] <-> 2 H+ [cytosol] + Ala-Leu [cytosol]. Ala-Leu transport via proton symport, encoded by BIOLOG GAP FILLING.
- H+ [extracellular] + ala-L-Thr-L [extracellular] <-> H+ [cytosol] + ala-L-Thr-L [cytosol]. ala-L-Thr-L transport via proton symport, encoded by BIOLOG GAP FILLING.
- H+ [extracellular] + D-Alanine [extracellular] <-> H+ [cytosol] + D-Alanine [cytosol]. D-alanine transport in via proton symport (EC 2.A.3.1.-), encoded by BIOLOG GAP FILLING.
- ATP + 2 D-Alanine -> ADP + Phosphate + H+ + Ala-Ala in the cytosol. D-AlanineD-Alanine ligase (ADP-forming) (EC 6.3.2.4), encoded by peg.2842.
- ATP + Ala-Ala + UDP-N-acetylmuramoyl-L-alanyl-D-gamma-glutamyl-meso-2-6-diaminopimelate -> ADP + Phosphate + H+ + UDP-N-acetylmuramoyl-L-alanyl-D-glutamyl-6-carboxy-L-lysyl-D-alanyl- D-alanine in the cytosol. UDP-N-acetylmuramoyl-L-alanyl-D-glutamyl-meso-2,6- (EC 6.3.2.10), encoded by peg.2848.
- H+ [extracellular] + D-Asparagine [extracellular] <-> H+ [cytosol] + D-Asparagine [cytosol]. D-Asparagine transport in via proton symport, encoded by BIOLOG GAP FILLING.
- H+ [extracellular] + D-Aspartate [extracellular] <-> H+ [cytosol] + D-Aspartate [cytosol]. D-Aspartate transport via proton symport, encoded by BIOLOG GAP FILLING.
- H+ [extracellular] + D-Glutamate [extracellular] <-> H+ [cytosol] + D-Glutamate [cytosol]. D-glutamate transport in via proton symport, encoded by BIOLOG GAP FILLING.
- H+ [extracellular] + D-Valine [extracellular] <-> H+ [cytosol] + D-Valine [cytosol]. D-Valine transport in via proton symport, encoded by BIOLOG GAP FILLING.
- H+ [extracellular] + gly-asn-L [extracellular] <-> H+ [cytosol] + gly-asn-L [cytosol]. gly-asn-L transport via proton symport, encoded by BIOLOG GAP FILLING.
- H+ [extracellular] + Gly-Gln [extracellular] <-> H+ [cytosol] + Gly-Gln [cytosol]. Gly-Gln transport via proton symport, encoded by BIOLOG GAP FILLING.
- H+ [extracellular] + gly-glu-L [extracellular] <-> H+ [cytosol] + gly-glu-L [cytosol]. gly-glu-L transport via proton symport, encoded by BIOLOG GAP FILLING.
- H+ [extracellular] + Gly-Met [extracellular] <-> H+ [cytosol] + Gly-Met [cytosol]. Gly-Met transport via proton symport, encoded by BIOLOG GAP FILLING.
- H+ [extracellular] + Guanosine [extracellular] <-> H+ [cytosol] + Guanosine [cytosol]. Guanosine ion-coupled transport, encoded by BIOLOG GAP FILLING.
- H+ [extracellular] + Inosine [extracellular] <-> H+ [cytosol] + Inosine [cytosol]. INSt2r, encoded by BIOLOG GAP FILLING.
- L-Arginine [extracellular] + H+ [extracellular] <-> L-Arginine [cytosol] + H+ [cytosol]. ARGt2, encoded by BIOLOG GAP FILLING.
- H+ [extracellular] + Citrulline [extracellular] <-> H+ [cytosol] + Citrulline [cytosol]. L-Citrulline transport in via proton symport, encoded by BIOLOG GAP FILLING.
- Ornithine [extracellular] + H+ [extracellular] <-> Ornithine [cytosol] + H+ [cytosol]. ornithine transport in via proton symport, encoded by BIOLOG GAP FILLING.
- L-Tryptophan [extracellular] + H+ [extracellular] <-> L-Tryptophan [cytosol] + H+ [cytosol]. L-tryptophan transport in via proton symport (EC 2.A.3.1.-), encoded by BIOLOG GAP FILLING.
- H+ [extracellular] + met-L-ala-L [extracellular] <-> H+ [cytosol] + met-L-ala-L [cytosol]. met-L-ala-L transport via proton symport, encoded by BIOLOG GAP FILLING.
- H+ [extracellular] + Ciliatine [extracellular] <-> H+ [cytosol] + Ciliatine [cytosol]. 2-Aminoethyl Phosphonic Acid transport in via proton symport, encoded by BIOLOG GAP FILLING.
- H+ [extracellular] + 2-Deoxy-D-glucose 6-phosphate [extracellular] <-> H+ [cytosol] + 2-Deoxy-D-glucose 6-phosphate [cytosol]. 2-Deoxy-D-Glucose 6-Phosphate transport in via proton symport, encoded by BIOLOG GAP FILLING.
- H+ [extracellular] + 6-Phospho-D-gluconate [extracellular] <-> H+ [cytosol] + 6-Phospho-D-gluconate [cytosol]. 6-Phospho-D-gluconate transport in/out via proton symport, encoded by BIOLOG GAP FILLING.
- H+ [extracellular] + 2',3'-Cyclic AMP [extracellular] <-> H+ [cytosol] + 2',3'-Cyclic AMP [cytosol]. 2',3'-Cyclic AMP transport in via proton symport, encoded by BIOLOG GAP FILLING.
- H2O + 2',3'-Cyclic AMP -> 3'-AMP in the cytosol. 2',3'-Cyclic AMP 3'-nucleotidohydrolase (EC 3.1.4.16), encoded by peg.3361.
- H+ [extracellular] + 3'-AMP [extracellular] <-> H+ [cytosol] + 3'-AMP [cytosol]. 3'-AMP transport in/out via proton symport, encoded by BIOLOG GAP FILLING.
- H+ [extracellular] + AMP 2'-phosphate [extracellular] <-> H+ [cytosol] + AMP 2'-phosphate [cytosol]. Adenosine- 2'-Monophosphate transport in via proton symport, encoded by BIOLOG GAP FILLING.
- AMP [extracellular] + H+ [extracellular] <-> AMP [cytosol] + H+ [cytosol]. AMP transport in/out via proton symport, encoded by BIOLOG GAP FILLING.
- H+ [extracellular] + 2',3'-Cyclic CMP [extracellular] <-> H+ [cytosol] + 2',3'-Cyclic CMP [cytosol]. 2',3'-Cyclic CMP transport in via proton symport, encoded by BIOLOG GAP FILLING.
- H+ [extracellular] + 3'-CMP [extracellular] <-> H+ [cytosol] + 3'-CMP [cytosol]. 3'-CMP transport in via proton symport, encoded by BIOLOG GAP FILLING.
- CMP [extracellular] + H+ [extracellular] <-> CMP [cytosol] + H+ [cytosol]. CMP transport in/out via proton symport, encoded by BIOLOG GAP FILLING.
- H+ [extracellular] + 2-Phospho-D-glycerate [extracellular] <-> H+ [cytosol] + 2-Phospho-D-glycerate [cytosol]. D-Glycerate 2-phosphate transport in/out via proton symport, encoded by BIOLOG GAP FILLING.
- H+ [extracellular] + D-Glucosamine phosphate [extracellular] <-> H+ [cytosol] + D-Glucosamine phosphate [cytosol]. D-Glucosamine 6-phosphate transport via proton symport, encoded by BIOLOG GAP FILLING.
- H+ [extracellular] + Glucose-1-phosphate [extracellular] <-> H+ [cytosol] + Glucose-1-phosphate [cytosol]. D-Glucose 1-phosphate transport via proton symport, encoded by BIOLOG GAP FILLING.
- H+ [extracellular] + D-Mannose1-phosphate [extracellular] <-> H+ [cytosol] + D-Mannose1-phosphate [cytosol]. MAN1P transport in/out via proton symport, encoded by BIOLOG GAP FILLING.
- H+ [extracellular] + D-mannose-6-phosphate [extracellular] <-> H+ [cytosol] + D-mannose-6-phosphate [cytosol]. MAN6P transport in/out via proton symport, encoded by BIOLOG GAP FILLING.
- H+ [extracellular] + 2',3'-Cyclic GMP [extracellular] <-> H+ [cytosol] + 2',3'-Cyclic GMP [cytosol]. 2',3'-Cyclic GMP transport via proton symport, encoded by BIOLOG GAP FILLING.
- H2O + 2',3'-Cyclic GMP -> Gp in the cytosol. 2',3'-Cyclic GMP 3'-nucleotidohydrolase (EC 3.1.4.16), encoded by peg.3361.
- H+ [extracellular] + Gp [extracellular] <-> H+ [cytosol] + Gp [cytosol]. Guanosine 3'-phsophate transport in/out via proton symport, encoded by BIOLOG GAP FILLING.
- H+ [extracellular] + GMP [extracellular] <-> H+ [cytosol] + GMP [cytosol]. GMP transport via proton symport, encoded by BIOLOG GAP FILLING.
- H+ [extracellular] + D-O-Phosphoserine [extracellular] <-> H+ [cytosol] + D-O-Phosphoserine [cytosol]. D-O-Phosphoserine transport in/out via proton symport, encoded by BIOLOG GAP FILLING.
- H+ [extracellular] + Phosphotyrosine [extracellular] <-> H+ [cytosol] + Phosphotyrosine [cytosol]. Phosphotyrosine transport via proton symport, encoded by BIOLOG GAP FILLING.
- H+ [extracellular] + phosphoserine [extracellular] <-> H+ [cytosol] + phosphoserine [cytosol]. O-Phospho-L-serine transport in via proton symport, encoded by BIOLOG GAP FILLING.
- H+ [extracellular] + L-Threonine phosphate [extracellular] <-> H+ [cytosol] + L-Threonine phosphate [cytosol]. L-Threonine phosphate transport in via proton symport, encoded by BIOLOG GAP FILLING.
- H+ [extracellular] + Phosphoethanolamine [extracellular] <-> H+ [cytosol] + Phosphoethanolamine [cytosol]. O-Phosphoryl-Ethanolamine transport in via proton symport, encoded by BIOLOG GAP FILLING.
- H+ [extracellular] + 2-Phosphoglycolate [extracellular] <-> H+ [cytosol] + 2-Phosphoglycolate [cytosol]. 2-Phosphoglycolate transport in/out via proton symport, encoded by BIOLOG GAP FILLING.
- H+ [extracellular] + Phosphoarginine [extracellular] <-> H+ [cytosol] + Phosphoarginine [cytosol]. L-arginine phosphate transport in/out via proton symport, encoded by BIOLOG GAP FILLING.
- H+ [extracellular] + Phosphocreatine [extracellular] <-> H+ [cytosol] + Phosphocreatine [cytosol]. Phosphocreatine transport in via proton symport, encoded by BIOLOG GAP FILLING.
- Phosphoenolpyruvate [extracellular] + H+ [extracellular] <-> Phosphoenolpyruvate [cytosol] + H+ [cytosol]. Phosphoenolpyruvate transport in via proton symport, encoded by BIOLOG GAP FILLING.
- UDP-N-acetylglucosamine + Phosphoenolpyruvate <-> Phosphate + H+ + UDP-N-acetylglucosamine enolpyruvate in the cytosol. Phosphoenolpyruvate:UDP-N-acetyl-D-glucosamine (EC 2.5.1.7), encoded by peg.2953.
- NADPH + H+ + UDP-N-acetylglucosamine enolpyruvate -> NADP + UDP-MurNAc in the cytosol. UDP-N-acetylmuramate:NADP+ oxidoreductase (EC 1.1.1.158), encoded by peg.2550.
- H+ [extracellular] + Fosfonet [extracellular] <-> H+ [cytosol] + Fosfonet [cytosol]. Phosphono Acetic Acid transport in via proton symport, encoded by BIOLOG GAP FILLING.
- H+ [extracellular] + Phosphocholine [extracellular] <-> H+ [cytosol] + Phosphocholine [cytosol]. Phosphoryl Choline transport in via proton symport, encoded by BIOLOG GAP FILLING.
- PPi [extracellular] + H+ [extracellular] <-> PPi [cytosol] + H+ [cytosol]. phosphate ABC transporter permease protein, encoded by BIOLOG GAP FILLING.
- H+ [extracellular] + dTMP [extracellular] <-> H+ [cytosol] + dTMP [cytosol]. dTMP transport in/out via proton symport, encoded by BIOLOG GAP FILLING.
- H+ [extracellular] + Trimetaphosphate [extracellular] <-> H+ [cytosol] + Trimetaphosphate [cytosol]. TMP transport in/out via proton symport, encoded by BIOLOG GAP FILLING.
- H+ [extracellular] + Triphosphate [extracellular] <-> H+ [cytosol] + Triphosphate [cytosol]. Tripolyphosphate transport in via proton symport, encoded by BIOLOG GAP FILLING.
- AMP + H+ + Triphosphate <-> ADP + PPi in the cytosol. adenylate kinase (Inorganic triphosphate) (EC 2.7.4.3), encoded by peg.2533.
- H+ [extracellular] + 2',3'-Cyclic UMP [extracellular] <-> H+ [cytosol] + 2',3'-Cyclic UMP [cytosol]. 2',3'-Cyclic UMP transport in via proton symport, encoded by BIOLOG GAP FILLING.
- H+ [extracellular] + Uridine 2'-phosphate [extracellular] <-> H+ [cytosol] + Uridine 2'-phosphate [cytosol]. Uridine 2'-phosphate transport in via proton symport, encoded by BIOLOG GAP FILLING.
- H+ [extracellular] + 3'-UMP [extracellular] <-> H+ [cytosol] + 3'-UMP [cytosol]. 3'-UMP transport in via proton symport, encoded by BIOLOG GAP FILLING.
- H+ [extracellular] + Glycerol 2-phosphate [extracellular] <-> H+ [cytosol] + Glycerol 2-phosphate [cytosol]. Glycerol 2-phosphate transport via proton symport, encoded by BIOLOG GAP FILLING.
- H+ [extracellular] + Cystathionine [extracellular] <-> H+ [cytosol] + Cystathionine [cytosol]. Cystathionine transport in via proton symport, encoded by BIOLOG GAP FILLING.
- H+ [cytosol] + Cysteamine [extracellular] <-> H+ [extracellular] + Cysteamine [cytosol]. Cysteamine transport via proton antiport, encoded by BIOLOG GAP FILLING.
- H+ [extracellular] + Lipoamide [extracellular] <-> H+ [cytosol] + Lipoamide [cytosol]. Lipoamide transport via proton symport, encoded by BIOLOG GAP FILLING.
- H+ [extracellular] + D-Cysteine [extracellular] <-> H+ [cytosol] + D-Cysteine [cytosol]. D-Cysteine transport via proton symport, encoded by BIOLOG GAP FILLING.
- H+ [extracellular] + Hypotaurine [extracellular] <-> H+ [cytosol] + Hypotaurine [cytosol]. Hypotaurine transport via proton symport, encoded by BIOLOG GAP FILLING.
- H+ [cytosol] + 3-Sulfinoalanine [extracellular] <-> H+ [extracellular] + 3-Sulfinoalanine [cytosol]. 3-Sulfino-L-alanine transport via proton antiport, encoded by BIOLOG GAP FILLING.
- H+ [extracellular] + Djenkolate [extracellular] <-> H+ [cytosol] + Djenkolate [cytosol]. L-Djenkolic acid transport via proton symport, encoded by BIOLOG GAP FILLING.
- H+ [cytosol] + Lanthionine [extracellular] <-> H+ [extracellular] + Lanthionine [cytosol]. Lanthionine transport via proton antiport, encoded by BIOLOG GAP FILLING.
- H+ [extracellular] + N-Acetylmethionine [extracellular] <-> H+ [cytosol] + N-Acetylmethionine [cytosol]. N-Acetylmethionine transport via proton symport, encoded by BIOLOG GAP FILLING.
- H+ [extracellular] + Acetylcysteine [extracellular] <-> H+ [cytosol] + Acetylcysteine [cytosol]. Acetylcysteine transport via proton symport, encoded by BIOLOG GAP FILLING.
- H+ [extracellular] + Taurocholate [extracellular] <-> H+ [cytosol] + Taurocholate [cytosol]. Taurocholic Acid transport in via proton symport, encoded by BIOLOG GAP FILLING.
- H+ [extracellular] + Tetrathionate [extracellular] <-> H+ [cytosol] + Tetrathionate [cytosol]. Tetrathionate transport in via proton symport, encoded by BIOLOG GAP FILLING.
- H+ [extracellular] + Thiourea [extracellular] <-> H+ [cytosol] + Thiourea [cytosol]. Thiourea transport via proton symport, encoded by BIOLOG GAP FILLING.
- H2O [cytosol] + ATP [cytosol] + D-Ribose [cytosol] -> ADP [cytosol] + Phosphate [cytosol] + H+ [cytosol] + D-Ribose [extracellular]. D-ribose transport out via ABC system (EC 3.A.1.2.-), encoded by peg.1016 and peg.1017.
- H2O [cytosol] + ATP [cytosol] + D-Ribose [extracellular] -> ADP [cytosol] + Phosphate [cytosol] + H+ [cytosol] + D-Ribose [cytosol]. D-Ribose ABC transport (EC 3.6.3.17), encoded by peg.1016 and peg.1017.
- H2O [cytosol] + ATP [cytosol] + Cu2+ [extracellular] -> ADP [cytosol] + Phosphate [cytosol] + Cu2+ [cytosol] + H+ [cytosol]. Copper transport via ABC system, encoded by (peg.1274) or (peg.3346) or (peg.3759).
- H2O [cytosol] + ATP [cytosol] + Cu2+ [cytosol] -> ADP [cytosol] + Phosphate [cytosol] + Cu2+ [extracellular] + H+ [cytosol]. Copper export via ATPase (EC 3.6.3.-, 3.6.3.4, 3.A.3.-.-), encoded by (peg.1274) or (peg.3346) or (peg.3759).